AGORA2 Bifidobacterium breve UCC2003 NCIMB8807: Exchange/demand reaction
Organism: Bifidobacterium breve UCC2003 NCIMB8807
206 reactions and 104 genes.

1. Demand for ATP, Cytosolic (DM_atp_c_)
   ATP + H2O → ADP + H+ + phosphate  (cytosol)

2. DNA replication (dreplication)
   → DNA replication  (cytosol)
   Genes: 326426.7.peg.6 and 326426.7.peg.5 and 326426.7.peg.605 and 326426.7.peg.1233 and 326426.7.peg.1408 and 326426.7.peg.1352 and (326426.7.peg.1589 or 326426.7.peg.279) and 326426.7.peg.1332 and 326426.7.peg.198 and 326426.7.peg.1333 and 326426.7.peg.1278 and 326426.7.peg.196 and 326426.7.peg.1 and 326426.7.peg.154 and (326426.7.peg.1662 or 326426.7.peg.974) and 326426.7.peg.2 and 326426.7.peg.1509 and 326426.7.peg.740 and 326426.7.peg.1269

3. Protein biosynthesis (pbiosynthesis)
   → Protein biosynthesis  (cytosol)
   Genes: 326426.7.peg.1708 and 326426.7.peg.1759 and 326426.7.peg.1758 and 326426.7.peg.1763 and 326426.7.peg.1773 and 326426.7.peg.280 and 326426.7.peg.438 and 326426.7.peg.1761 and 326426.7.peg.1771 and 326426.7.peg.1772 and 326426.7.peg.1605 and 326426.7.peg.1102 and 326426.7.peg.64 and 326426.7.peg.752 and 326426.7.peg.1879 and 326426.7.peg.672 and 326426.7.peg.1767 and 326426.7.peg.1236 and 326426.7.peg.1208 and 326426.7.peg.1750 and 326426.7.peg.751 and 326426.7.peg.304 and 326426.7.peg.778 and 326426.7.peg.1623 and 326426.7.peg.1756 and 326426.7.peg.1512 and 326426.7.peg.1462 and 326426.7.peg.1784 and 326426.7.peg.1770 and 326426.7.peg.2085 and 326426.7.peg.1783 and 326426.7.peg.1815 and 326426.7.peg.1848 and 326426.7.peg.1338 and 326426.7.peg.1337 and 326426.7.peg.446 and 326426.7.peg.1725 and 326426.7.peg.1751 and 326426.7.peg.1774 and 326426.7.peg.1590 and 326426.7.peg.278 and 326426.7.peg.1766 and 326426.7.peg.1765 and 326426.7.peg.1536 and 326426.7.peg.671 and 326426.7.peg.1970 and 326426.7.peg.1769 and 326426.7.peg.1764 and 326426.7.peg.1760 and 326426.7.peg.305 and 326426.7.peg.1757 and 326426.7.peg.1463 and 326426.7.peg.988 and 326426.7.peg.217 and 326426.7.peg.324 and 326426.7.peg.303 and 326426.7.peg.1869 and (326426.7.peg.644 or 326426.7.peg.1762) and 326426.7.peg.421 and 326426.7.peg.1775 and 326426.7.peg.1768 and 326426.7.peg.1020 and 326426.7.peg.978 and 326426.7.peg.281 and 326426.7.peg.1814 and 326426.7.peg.1900 and 326426.7.peg.1776 and 326426.7.peg.461 and 326426.7.peg.1752 and 326426.7.peg.1804 and 326426.7.peg.434 and 326426.7.peg.1748 and 326426.7.peg.1878

4. RNA transcription (rtranscription)
   → RNA transcription  (cytosol)
   Genes: 326426.7.peg.2074 and 326426.7.peg.1279 and 326426.7.peg.2084 and 326426.7.peg.1749 and 326426.7.peg.1845 and 326426.7.peg.557 and 326426.7.peg.445 and 326426.7.peg.556 and 326426.7.peg.1742

Boundary reactions, cytosol, leaves the system: 4-Hydroxy-benzyl alcohol; 5-deoxyribose; 5-Methylthio-D-ribose; glycolaldehyde; Sodium; cardiolipin (tetraoctadecanoyl, n-C18:0); cardiolipin (14-methyl-hexadecanoyl, anteiso-C17); cardiolipin (15-methyl-hexadecanoyl, iso-C17); 5-Deoxyadenosine; KDO(2)-lipid IV(A) with laurate; teichuronic acid (GlcA + GalNac, 45 repeating unit); [ThiS protein].

Boundary reactions, cytosol, both ways: 4,5-dihydroxy-2,3-pentanedione; Produced biomass; Peptidoglycan polymer (n-1 subunits); 5,6-Dimethylbenzimidazole; Reduced glutathione; Thiocarboxy-[ThiS protein].

Boundary reactions, extracellular space, both ways: (S)-propane-1,2-diol; 4-Aminobenzoate; 5-Fluorouracil; 5-Methyltetrahydrofolate; 7-Aminoclonazepam; chenodeoxycholate; lithocholate; taurolithocholate; Glycodeoxycholic Acid; protein-linked serine or threonine residue (O-glycosylation site); T antigen (core 1); Tn antigen; Tyr-194 of apo-glycogenin protein (primer for glycogen synthesis); Acetate; Acetaldehyde; N-acetyl-D-galactosamine; N-acetyl-D-glucosamine; N-acetylneuraminate; Adenine; Adenosylcobalamin; L-alanine; L-alanyl-L-aspartate; L-alanyl-L-glutamine; L-alanyl-L-glutamate; L-alanylglycine; L-alanyl-L-histidine; L-alanyl-L-leucine; L-alanyl-L-threonine; Amylopectin, 900 repeat units; amylose (n=300 repeat units, alpha-1,4-glc); 7-Amino Nitrozepam; L-arabinose; Arbutin; L-asparagine; L-aspartate; Biotin; calcium(2+); Cob(I)alamin; Cadmium; cellobiose; Cellotetrose; L-cysteinylglycine; Chloramphenicol; Cholate; Chloride; Carbon dioxide; Co2+; Core 2; Core 3; Core 4; Core 5; Core 6; Core 7; Core 8; Cu2+; L-cysteine; Clonazepam; deoxycholic acid; Dextrin; glycochenodeoxycholate; 1,4-Dihydroxy-2-naphthoate; 2-deoxy-D-ribose; disialyl-T antigen; Ethanol; F1alpha; 5-Fluorocytosine; Fe2+; Fe3+; Folate; Formate; D-Fructose; L-fucose; Fumarate; D-Galactose; Galactan (ECMDB21653); D-Galactosamine; galactitol; D-Glucosamine; glycolaldehyde; glycocholate; D-glucose; L-glutamate; Glycine; Glycyl-L-asparagine; Glycyl-L-aspartate; Glycerol; Gly-Cys; Glycyl-L-glutamine; Glycyl-L-glutamate; glycogen, structure 2 (glycogenin-1,6-{7[1,4-Glc], 4[1,4-Glc]}); glycogen, structure 4 (glycogenin-1,6-{2[1,4-Glc], [1,4-Glc]}); glycogen, structure 5 (glycogenin-2[1,4-Glc]); Glycylleucine; Glycyl-L-methionine; Glycylphenylalanine; Glycylproline; Glycyl-L-tyrosine; GlcNAc-alpha-1,4-Core 1; GlcNAc-alpha-1,4-Core 2; proton; Water; Hydrogen sulfide; Hg2+; L-histidine; Hypoxanthine; L-isoleucine; Chicory inulin; Isomaltose, Brachiose; potassium; Kestose (2 fru, 1 glc inulin-type fructo-oligosaccharide); Kestopentaose (4 fru, 1 glc inulin-type fructo-oligosaccharide); Kestotetraose (3 fru, 1 glc inulin-type fructo-oligosaccharide); L-lactate; Lactulose; Lactose; L-leucine; linoleate; L-lysine; Maltose; Maltohexaose; maltotriose; D-Mannose; mannotriose (beta-1,4); Melibiose; D-Methionine; L-methionine; L-methionyl-L-alanine; L-Methionine Sulfoxide; magnesium; Mn2+; D-Mannitol; Menaquinone 7; Sodium; Nicotinate; Nitrosochloramphenicol; Ammonium; Nitrazepam, Benzalin, Neozepam; O2; octadecanoate (n-C18:0); Orotate; Lead; L-phenylalanine; hydrogenphosphate; (R)-Pantothenate; Diphosphate; L-proline; Putrescine; Pyridoxamine; Pyridoxal; Pyridoxine.

Boundary reactions, extracellular space, both ways: Raffinose; D-ribose; Riboflavin; sialyl-T antigen; sialyl-Tn antigen; Salicin; D-glucitol; L-serine; Siroheme; sulfate; Spermidine; starch, structure 1 (1,6-{7[1,4-Glc], 4[1,4-Glc]}); starch, structure 2 (1,6-{2[1,4-Glc], [1,4-Glc]}); Stachyose; Succinate; Sucrose; Taurine; taurocholate; taurochenodeoxycholate; Taurodeoxycholic acid; 5,6,7,8-Tetrahydrofolate; Thiamin; L-threonine; Trehalose; L-tryptophan; thiosulfate(2-); D-Turanose; L-tyrosine; Urea; L-valine; Xanthine; aldehydo-D-xylose; Xylooligosaccharide, xylotetraose; Zinc.

Genes: 326426.7.peg.6, 326426.7.peg.5, 326426.7.peg.605, 326426.7.peg.1233, 326426.7.peg.1408, 326426.7.peg.1352, 326426.7.peg.1589, 326426.7.peg.279, 326426.7.peg.1332, 326426.7.peg.198, 326426.7.peg.1333, 326426.7.peg.1278, 326426.7.peg.196, 326426.7.peg.1, 326426.7.peg.154, 326426.7.peg.1662, 326426.7.peg.974, 326426.7.peg.2, 326426.7.peg.1509, 326426.7.peg.740, 326426.7.peg.1269, 326426.7.peg.1708, 326426.7.peg.1759, 326426.7.peg.1758, 326426.7.peg.1763, 326426.7.peg.1773, 326426.7.peg.280, 326426.7.peg.438, 326426.7.peg.1761, 326426.7.peg.1771, 326426.7.peg.1772, 326426.7.peg.1605, 326426.7.peg.1102, 326426.7.peg.64, 326426.7.peg.752, 326426.7.peg.1879, 326426.7.peg.672, 326426.7.peg.1767, 326426.7.peg.1236, 326426.7.peg.1208, 326426.7.peg.1750, 326426.7.peg.751, 326426.7.peg.304, 326426.7.peg.778, 326426.7.peg.1623, 326426.7.peg.1756, 326426.7.peg.1512, 326426.7.peg.1462, 326426.7.peg.1784, 326426.7.peg.1770, 326426.7.peg.2085, 326426.7.peg.1783, 326426.7.peg.1815, 326426.7.peg.1848, 326426.7.peg.1338, 326426.7.peg.1337, 326426.7.peg.446, 326426.7.peg.1725, 326426.7.peg.1751, 326426.7.peg.1774, 326426.7.peg.1590, 326426.7.peg.278, 326426.7.peg.1766, 326426.7.peg.1765, 326426.7.peg.1536, 326426.7.peg.671, 326426.7.peg.1970, 326426.7.peg.1769, 326426.7.peg.1764, 326426.7.peg.1760, 326426.7.peg.305, 326426.7.peg.1757, 326426.7.peg.1463, 326426.7.peg.988, 326426.7.peg.217, 326426.7.peg.324, 326426.7.peg.303, 326426.7.peg.1869, 326426.7.peg.644, 326426.7.peg.1762, 326426.7.peg.421, 326426.7.peg.1775, 326426.7.peg.1768, 326426.7.peg.1020, 326426.7.peg.978, 326426.7.peg.281, 326426.7.peg.1814, 326426.7.peg.1900, 326426.7.peg.1776, 326426.7.peg.461, 326426.7.peg.1752, 326426.7.peg.1804, 326426.7.peg.434, 326426.7.peg.1748, 326426.7.peg.1878, 326426.7.peg.2074, 326426.7.peg.1279, 326426.7.peg.2084, 326426.7.peg.1749, 326426.7.peg.1845, 326426.7.peg.557, 326426.7.peg.445, 326426.7.peg.556, 326426.7.peg.1742